One subsystem of Path2Models BMID000000140777, a genome-scale metabolic model of Mycobacterium bovis (strain ATCC BAA-935 / AF2122/97): 2 reactions and 5 genes.
The model assigns no subsystems; reactions are grouped by the KEGG pathway of their KEGG reaction, so a group may be only a fragment of its pathway. Arrows are two-way because the pipeline did not curate directions.

reaction | equation | compartment | EC | gene rule | PMID
2-phenylacetamide amidohydrolase | H(+) + H2O + 2-phenylacetamide <-> H(+) + NH4(+) + phenylacetate | intracellular | 3.5.1.4 | Mb1294 or Mb2384 or Mb2912c or Mb3200 or Mb3409 | -
R05551 | H2O + acrylamide <-> acrylate + NH4(+) | intracellular | 3.5.1.4, 3.5.1.49 | Mb1294 or Mb2384 or Mb2912c or Mb3200 or Mb3409 | -

Genes: Mb1294, Mb2384, Mb2912c, Mb3200, Mb3409

Subsystem: Styrene degradation